Starch and sucrose metabolism in Lacticaseibacillus paracasei subsp. paracasei
Subsystem of Lactobacillus paracasei subsp. paracasei CNCM I-4270 (Tjmoutinho/Lactobacillus), a genome-scale metabolic model of Lacticaseibacillus paracasei subsp. paracasei. It holds 11 reactions and 14 genes.
The model file names no subsystems; reactions are grouped by the subsystem or pathway that their identifiers have in BiGG, VMH, KEGG or MetaCyc, so a group may be only a fragment of its pathway.

- ATP + Glucose-1-phosphate <=> PPi + ADPglucose in the cytosol. ATP:alpha-D-glucose-1-phosphate adenylyltransferase (EC 2.7.7.27), encoded by 1256202_._3_._peg_._1253 and 1256202_._3_._peg_._1254.
- Phosphate + TRHL <=> D-Glucose + beta-D-Glucose 1-phosphate in the cytosol. alpha,alpha-Trehalose:orthophosphate beta-D-glucosyltransferase (EC 2.4.1.64), encoded by 1256202_._3_._peg_._158 or 1256202_._3_._peg_._1758.
- Phosphate + Maltose <=> D-Glucose + beta-D-Glucose 1-phosphate in the cytosol. Maltose:phosphate 1-beta-D-glucosyltransferase (EC 2.4.1.8), encoded by 1256202_._3_._peg_._158 or 1256202_._3_._peg_._1758.
- H2O + Trehalose 6-phosphate <=> D-Glucose + D-glucose-6-phosphate in the cytosol. alpha,alpha-Trehalose-6-phosphate phosphoglucohydrolase (EC 3.2.1.122, 3.2.1.93), encoded by 1256202_._3_._peg_._2492 or 1256202_._3_._peg_._2597.
- H2O + Amylotriose <=> D-Glucose + Maltose in the cytosol. Maltodextrin glucosidase (maltotriose) (EC 2.4.1.8, 3.2.1.20), encoded by 1256202_._3_._peg_._160 or 1256202_._3_._peg_._2613.
- H2O + Maltose => 2 D-Glucose in the cytosol. maltose glucohydrolase (EC 3.2.1.20), encoded by (1256202_._3_._peg_._160 or 1256202_._3_._peg_._2613) or 1256202_._3_._peg_._2490 or 1256202_._3_._peg_._2772.
- beta-D-Glucose 1-phosphate <=> beta-D-Glucose 6-phosphate in the cytosol. beta-D-Glucose 1-phosphate 1,6-phosphomutase (EC 5.4.2.6), encoded by 1256202_._3_._peg_._157 or 1256202_._3_._peg_._157.
- H2O + CELB => 2 beta-D-Glucose in the cytosol. cellobiose glucohydrolase (EC 3.2.1.21), encoded by 1256202_._3_._peg_._1809.
- H+ + Glucose-1-phosphate + 1,3-Bisphospho-D-glycerate <=> 3-Phosphoglycerate + alpha-D-glucose-1,6-biphosphate in the cytosol. 3-phospho-D-glyceroyl-phosphate:alpha-D-glucose-1-phosphate 6-phosphotransferase (EC 2.7.1.106), encoded by 1256202_._3_._peg_._2239.
- H2O + maltose-6-phosphate => D-Glucose + D-glucose-6-phosphate in the cytosol. Maltose-6'-phosphate 6-phosphoglucohydrolase (EC 3.2.1.122), encoded by 1256202_._3_._peg_._660.
- H2O + CELB => 2 D-Glucose in the cytosol. cellobiose glucohydrolase (EC 3.2.1.21, 3.2.1.74), encoded by 1256202_._3_._peg_._1809.